One subsystem of Mus musculus (SchroederLabWSU/ecMMU1868-TPS), a genome-scale metabolic model of Mus musculus: 7 reactions and 4 genes.

1. Catalase, EC 1.11.1.21, 1.11.1.6
   2 Hydrogen Peroxide [mitochondrion] + 0.00030617 prot_P24270 [cytoplasm] => 2 H2O [mitochondrion] + Oxygen [mitochondrion]
   Genes: Cat

2. Catalase
   2 Hydrogen Peroxide [endoplasmic_reticulum] + 0.912804 prot_standard [cytoplasm] => 2 H2O [endoplasmic_reticulum] + Oxygen [endoplasmic_reticulum]

3. Superoxide dismutase, EC 1.15.1.1
   2 H+ + 2 Superoxide + 8.85722e-05 prot_P08228 => Hydrogen Peroxide + Oxygen  (cytoplasm)
   Genes: Sod1

4. Superoxide dismutase, extracellular, EC 1.15.1.1
   2 H+ [extracellular] + 2 Superoxide [extracellular] + 7.60889e-05 prot_O09164 [cytoplasm] => Hydrogen Peroxide [extracellular] + Oxygen [extracellular]
   Genes: Sod3

5. Superoxide dismutase, EC 1.15.1.1
   2 H+ [mitochondrion] + 2 Superoxide [mitochondrion] + 5.45361e-05 prot_A0A3B2WBF0 [cytoplasm] => Hydrogen Peroxide [mitochondrion] + Oxygen [mitochondrion]
   Genes: Sod2

6. Superoxide dismutase, nuclear, EC 1.15.1.1
   2 H+ [nucleus] + 2 Superoxide [nucleus] + 8.85722e-05 prot_P08228 [cytoplasm] => Hydrogen Peroxide [nucleus] + Oxygen [nucleus]
   Genes: Sod1

7. Superoxide dismutase, peroxisome, EC 1.15.1.1
   2 H+ [peroxisome] + 2 Superoxide [peroxisome] + 8.85722e-05 prot_P08228 [cytoplasm] => Hydrogen Peroxide [peroxisome] + Oxygen [peroxisome]
   Genes: Sod1

Subsystem: ROS detoxification